Biotin metabolism in Succinatimonas hippei YIT 12066
Subsystem of AGORA 1.03 Succinatimonas hippei YIT 12066, a genome-scale metabolic model of Succinatimonas hippei YIT 12066. It holds 17 reactions and 9 genes.

1. 8-amino-7-oxononanoate synthase (AOXSr), EC 2.3.1.47
   L-alanine + proton + Pimeloyl-CoA <=> 8-Amino-7-oxononanoate + carbon dioxide + Coenzyme A  (cytosol)
   Genes: 762983.3.peg.323

2. adenosylmethionine-8-amino-7-oxononanoate transaminase (AMAOTr), EC 2.6.1.62
   8-Amino-7-oxononanoate + S-Adenosyl-L-methionine <=> S-Adenosyl-4-methylthio-2-oxobutanoate + 7,8-Diaminononanoate  (cytosol)
   Genes: 762983.3.peg.321

3. dethiobiotin synthase (DBTS), EC 6.3.3.3
   ATP + carbon dioxide + 7,8-Diaminononanoate => ADP + Dethiobiotin + 3 proton + hydrogenphosphate  (cytosol)
   Genes: 762983.3.peg.326

4. Biotin synthase (BTS4), EC 2.8.1.6
   S-Adenosyl-L-methionine + Dethiobiotin + Sulfur => Biotin + 5-Deoxyadenosine + proton + L-methionine  (cytosol)
   Genes: 762983.3.peg.322

5. 8-amino-7-oxononanoate synthase (pimeloyl-ACP) (AOXSr2), EC 2.3.1.47
   L-alanine + proton + Pimeloyl-ACP <=> 8-Amino-7-oxononanoate + acyl carrier protein + carbon dioxide  (cytosol)
   Genes: 762983.3.peg.323

6. biotin-[acetyl-CoA-carboxylase] ligase, irreversible (BACCLi)
   Biotinyl-5-AMP + Diphosphate => ATP + Biotin + proton  (cytosol)
   Genes: 762983.3.peg.418

7. biotin-carboxyl-carrier-protein:carbon-dioxide ligase (ADP-forming) (BTNCLi)
   Holocarboxylase (biotin covalent bound to Lys residue of apoC) + ATP + Bicarbonate => ADP + Carboxybiotin-carboxyl-carrier protein + proton + hydrogenphosphate  (cytosol)
   Genes: 762983.3.peg.1305 and 762983.3.peg.1306 and 762983.3.peg.418

8. Malonyl-CoA methyltransferase BioC (MALCOAMT)
   S-Adenosyl-L-methionine + Malonyl-CoA => S-Adenosyl-L-homocysteine + Malonyl-CoA methyl ester  (cytosol)

9. Malonyl-CoA condensation catalyzed by FabH (MALCOACD)
   proton + Malonyl-[acyl-carrier protein] + Malonyl-CoA methyl ester => 3-ketoglutaryl-ACP methyl ester + carbon dioxide + Coenzyme A  (cytosol)
   Genes: 762983.3.peg.325

10. 3-ketoacyl-ACP-reductase (FabG) (3OAACPR1)
   3-ketoglutaryl-ACP methyl ester + proton + Nicotinamide adenine dinucleotide phosphate - reduced => 3-hydroxyglutaryl-ACP methyl ester + Nicotinamide adenine dinucleotide phosphate  (cytosol)
   Genes: 762983.3.peg.325

11. 3-hydroxyacyl-ACP-dehydratase (FabZ) (3HACPR1)
   3-hydroxyglutaryl-ACP methyl ester => Enoylglutaryl-ACP methyl ester + Water  (cytosol)
   Genes: 762983.3.peg.325

12. Enoyl-ACP-reductase (FabI) (EACPR1)
   Enoylglutaryl-ACP methyl ester + proton + Nicotinamide adenine dinucleotide phosphate - reduced => Glutaryl-ACP methyl ester + Nicotinamide adenine dinucleotide phosphate  (cytosol)
   Genes: 762983.3.peg.325

13. Glutaryl-ACP condensation catalyzed by FabB or FabF (GACPCD)
   Glutaryl-ACP methyl ester + proton + Malonyl-[acyl-carrier protein] => 3-ketopimeloyl-ACP methyl ester + acyl carrier protein + carbon dioxide  (cytosol)
   Genes: 762983.3.peg.325

14. 3-ketoacyl-ACP-reductase (FabG) (3OAACPR2)
   3-ketopimeloyl-ACP methyl ester + proton + Nicotinamide adenine dinucleotide phosphate - reduced => 3-hydroxypimeloyl-ACP methyl ester + Nicotinamide adenine dinucleotide phosphate  (cytosol)
   Genes: 762983.3.peg.325

15. 3-hydroxyacyl-ACP-dehydratase (FabZ) (3HACPR2)
   3-hydroxypimeloyl-ACP methyl ester => Enoylpimeloyl-ACP methyl ester + Water  (cytosol)
   Genes: 762983.3.peg.325

16. Enoyl-ACP-reductase (FabI) (EACPR2)
   Enoylpimeloyl-ACP methyl ester + proton + Nicotinamide adenine dinucleotide phosphate - reduced => Nicotinamide adenine dinucleotide phosphate + Pimeloyl-ACP methyl ester  (cytosol)
   Genes: 762983.3.peg.325

17. Cleavage of ester from pimeloyl-ACP methyl ester (BioH) (PMACPME)
   Water + Pimeloyl-ACP methyl ester => proton + methanol + Pimeloyl-ACP  (cytosol)
   Genes: 762983.3.peg.1071